Organism: Saccharomyces cerevisiae
Category: Metabolite Pathway / Metabolic

Description
The biosynthesis of cardiolipin (CL) begins in the endoplasmic reticulum. Glycerone phosphate interacts with an NADPH resulting in the release of NADP and glycerol 3-phosphate. Glycerol 3-phosphate reacts with glycerol-3-phosphate O-acyltransferase resulting in the release of 1-acyl-sn-glycerol 3-phosphate (lysophosphatidic acid or LysoPA). The resulting compound reacts with an acyl-CoA via lysophosphatidate acyltransferase, resulting in the release of a phosphatidic acid (PA or 1,2-diacyl-sn-glycerol 3-phosphate). Phosphatidic acid is transported to the mitochondrial outer membrane. Once in, it gets transported into the mitochondrial inner membrane. The phosphatidic acid reacts with cytidine triphosphate through a phosphatidate cytidyltransferase resulting in the release of a CDP-diacylglycerol (CDP-DG). The resulting compound reacts with a glycerol 3-phosphate through a CDP-diacylglycerol-glycerol-3-phosphate 3-phosphatidyltransferase resulting in the release of cytidine monophosphate and phosphatidylglycerophosphate (PGP). PGP reacts with phosphatidylglycerophosphatase GEP4 resulting in the release of phosphatidylglycerol (PG). PG reacts with a CDP-DG through a cardiolipin synthase resulting in the release of CL and cytidine monophosphate. Cardiolipin remodelling begins with the removal of an acyl chain to form 1-monolysocardiolipin (1-MLCL) via the lipase Cld1p. This is followed by the enzyme Taz1p transferring an acyl chain from a phospholipid (e.g. phosphatidylcholine) to reform cardiolipin.

Proteins
Glycerol-3-phosphate O-acyltransferase 2 (GPT2, P36148); Glycerol-3-phosphate O-acyltransferase 1 (SCT1, P32784); acyl-CoA:lyso-phospholipid acyltransferase (ALE1, Q08548); Probable 1-acyl-sn-glycerol-3-phosphate acyltransferase (SLC1, P33333); Lipase 4 (TGL4, P36165); Lysophosphatidic acid:oleoyl-CoA acyltransferase 1 (LOA1, Q06508); Lipase 5 (TGL5, Q12043); CDP-diacylglycerol--glycerol-3-phosphate 3-phosphatidyltransferase (PGS1, P25578); Phosphatidate cytidylyltransferase, mitochondrial (TAM41, P53230); Phosphatidylglycerophosphatase GEP4, mitochondrial (GEP4, P38812); Protein UPS1, mitochondrial (UPS1, Q05776); Mitochondrial distribution and morphology protein 34 (MDM34, P53083); Phosphatidate cytidylyltransferase (CDS1, P38221); Mitochondrial distribution and morphology protein 35 (MDM35, O60200); Maintenance of mitochondrial morphology protein 1 (MMM1, P41800); Mitochondrial distribution and morphology protein 10 (MDM10, P18409); Mitochondrial distribution and morphology protein 12 (MDM12, Q92328); Cardiolipin synthase (CMP-forming) (CRD1, Q07560); lipase Cldp1 (CENPK1137D_3078, N1P9W4); transacylase Taz1p (CENPK1137D_1833, N1NWI7)

Metabolites
(2E)-Hexadecenoyl-CoA; 1-MLCL(0:0/10:0/16:0/16:1(9Z)); 1-palmitoylglycerol 3-phosphate; 2-MLCL(10:0/16:0/16:1(9Z)/0:0); CDP-DG(10:0/16:0); CDP-DG(16:1(9Z)/20:0); CL(10:0/16:0/16:1(9Z)/20:0); Coenzyme A; Cytidine monophosphate; Cytidine triphosphate; Glycerol 3-phosphate; Glycerone phosphate; Hydrogen Ion; NADP; NADPH; PA(10:0/16:0); PG(16:0/16:0); PGP(16:0/16:0); Palmityl-CoA; Phosphate; Pyrophosphate; Water

Steps
1. Hydrogen Ion + Glycerone phosphate + NADPH => NADP + Glycerol 3-phosphate
2. (2E)-Hexadecenoyl-CoA + Glycerol 3-phosphate => Coenzyme A + 1-palmitoylglycerol 3-phosphate; catalyst: Glycerol-3-phosphate O-acyltransferase (GPT2, SCT1)
3. Palmityl-CoA + 1-palmitoylglycerol 3-phosphate => Coenzyme A + PA(10:0/16:0); catalyst: oleoyl-CoA: lysophosphatidate acyltransferase (LOA1, ALE1, TGL4, SLC1, TGL5)
4. Transport: PA(10:0/16:0) [Mitochondrial Outer Membrane] => PA(10:0/16:0) [Inner Membrane]; transporter: Ups1/Mdm35p heterodimer (UPS1, MDM35)
5. Transport: PA(10:0/16:0) [Endoplasmic Reticulum] => PA(10:0/16:0) [Mitochondrial Outer Membrane]; transporter: ERMES COMPLEX (MMM1, MDM12, MDM10, MDM34)
6. PA(10:0/16:0) + Cytidine triphosphate + Hydrogen Ion => CDP-DG(10:0/16:0) + Pyrophosphate; catalyst: Phosphatidate cytidylyltransferase (CDS1, TAM41); EC 2.7.7.41
7. CDP-DG(10:0/16:0) + Glycerol 3-phosphate => Cytidine monophosphate + PGP(16:0/16:0) + Hydrogen Ion; catalyst: CDP-diacylglycerol--glycerol-3-phosphate 3-phosphatidyltransferase (PGS1); EC 2.7.8.5
8. Water + PGP(16:0/16:0) => PG(16:0/16:0) + Phosphate; catalyst: Phosphatidylglycerophosphatase GEP4, mitochondrial (GEP4); EC 3.1.3.27
9. CDP-DG(16:1(9Z)/20:0) + PG(16:0/16:0) => Cytidine monophosphate + Hydrogen Ion + CL(10:0/16:0/16:1(9Z)/20:0); catalyst: Cardiolipin synthase (CMP-forming) (CRD1); EC 2.7.8.41
10. CL(10:0/16:0/16:1(9Z)/20:0) => CL(10:0/16:0/16:1(9Z)/20:0) (the change is not specified)
11. CL(10:0/16:0/16:1(9Z)/20:0) => 1-MLCL(0:0/10:0/16:0/16:1(9Z)); catalyst: lipase Cldp1 (CENPK1137D_3078)
12. 1-MLCL(0:0/10:0/16:0/16:1(9Z)) => 2-MLCL(10:0/16:0/16:1(9Z)/0:0)
13. 2-MLCL(10:0/16:0/16:1(9Z)/0:0) => 2-MLCL(10:0/16:0/16:1(9Z)/0:0) (the change is not specified)
14. 2-MLCL(10:0/16:0/16:1(9Z)/0:0) => CL(10:0/16:0/16:1(9Z)/20:0); catalyst: transacylase Taz1p (CENPK1137D_1833)

References
PMID 8196651, PMID 7961476, PMID 15210723, PMID 7476212, PMID 8789261, PMID 9169874, PMID 11544256, PMID 8196765, PMID 24374639, PMID 7608137, PMID 1332308, PMID 8972579, PMID 8203164

Pathway: Cardiolipin Biosynthesis CL(10:0/16:0/16:1(9Z)/20:0) (SMP0004407, PW005205)